44742.4 (emmamglass/ProbioticsAndWomensHealth): Amino sugar and nucleotide sugar metabolism
Organism: Desulfovibrio fairfieldensis
20 reactions and 24 genes.
The model file names no subsystems; reactions are grouped by the subsystem or pathway that their identifiers have in BiGG, VMH, KEGG or MetaCyc, so a group may be only a fragment of its pathway.
Identifiers like aak:AA2016_0161 are KEGG genes, often of other species, which seem to stand in for this genome's matching genes.

1. chitobiose N-acetylglucosaminohydrolase (rxn15005_c), EC 3.2.1.52
   Chitobiose + H2O ⇌ 2 N-Acetyl-beta-D-glucosamine  (cytosol)
   Genes: aak:AA2016_0161 or dfi:AXF13_10355

2. Udp-4-Deoxy-4-Formamido-L-Arabinose:Undecaprenyl-Phosphate 4-Deoxy-4-Formamido-L-Arabinosyltransferase (rxn07476_c), EC 2.4.2.-, 2.7.8.30
   UDP-L-Ara4FN + H+ + Undecaprenylphosphate ⇌ Undecaprenyl phosphate alpha-L-Ara4FN + UDP  (cytosol)
   Genes: pvd:CFBP1590_0594 or dao:Desac_2864

3. rxn07474 (rxn07474_c), EC 2.6.1.87, 2.6.1.92
   UDP-L-Ara4O + L-Glutamate ⇌ UDP-L-Ara4N + 2-Oxoglutarate  (cytosol)
   Genes: ntp:CRH09_20430 or eta:ETA_23830 or rdp:RD2015_4057 or ccel:CCDG5_0718

4. CDP-4-dehydro-3,6-dideoxy-D-glucose:NAD+ 3-oxydoreductase (rxn02432_c), EC 1.17.1.1
   CDP-4-dehydro-3,6-dideoxy-D-glucose + H2O + NAD ⇌ CDP-4-dehydro-6-deoxy-D-glucose + NADH + H+  (cytosol)
   Genes: adn:Alide_3615

5. CDP-4-dehydro-3,6-dideoxy-D-glucose:NADP+ 3-oxydoreductase (rxn02433_c), EC 1.17.1.1
   H2O + NADP + CDP-4-dehydro-3,6-dideoxy-D-glucose ⇌ NADPH + H+ + CDP-4-dehydro-6-deoxy-D-glucose  (cytosol)
   Genes: adn:Alide_3615

6. RXN-1223 (rxn30780_c), EC 3.13.1.1
   UDP-glucose + Sulfite ⇌ UDP-6-sulfoquinovose + H2O  (cytosol)
   Genes: pme:NATL1_21351

7. UDP-2,4-bis(acetamido)-2,4,6-trideoxy-beta-L-altropyranose hydrolase (rxn16675_c), EC 3.6.1.57
   UDP-2,4-bis(acetamido)-2,4,6-trideoxy-beta-L-altropyranose + H2O ⇌ 2,4-Bis(acetamido)-2,4,6-trideoxy-beta-L-altropyranose + UDP  (cytosol)
   Genes: cbt:CLH_0797 or pch:EY04_07665 or mcub:MCBB_1286

8. phosphoenolpyruvate:N-acetyl-D-mannosamine C-(1-carboxyvinyl)transferase (phosphate-hydrolysing, 2-carboxy-2-oxoethyl-forming) (rxn15255_c), EC 2.5.1.56
   N-Acetyl-D-mannosamine + H2O + Phosphoenolpyruvate → 5-acetamido-3,5-dideoxy-D-glycero-beta-D-galacto-non-2-ulopyranosonate + Phosphate  (cytosol)
   Genes: ssut:TL13_1188

9. Phosphoenolpyruvate:N-Acetyl-D-Mannosamine-6-Phosphate C-(1-Carboxyvinyl)Transferase (Phosphate-Hydrolysing, 2-Carboxy-2-Oxoethyl-Forming) (rxn03064_c), EC 2.5.1.56, 2.5.1.57
   N-Acetylmannosamine 6-phosphate + H2O + Phosphoenolpyruvate → N-Acetylneuraminate 9-phosphate + Phosphate  (cytosol)
   Genes: ssut:TL13_1188

10. Phosphoglucosamine Mutase (rxn32450_c), EC 5.4.2.10
   D-Glucosamine phosphate ⇌ D-Glucosamine1-phosphate  (cytosol)
   Genes: dfi:AXF13_09525

11. Glucosamine-1-Phosphate N-Acetyltransferase (rxn30020_c), EC 2.3.1.157
   D-Glucosamine1-phosphate + Acetyl-CoA → CoA + H+ + N-Acetyl-D-glucosamine1-phosphate  (cytosol)
   Genes: dfi:AXF13_02395

12. Udp-N-Acetylglucosamine Diphosphorylase (rxn30068_c), EC 2.7.7.23
   N-Acetyl-D-glucosamine1-phosphate + UTP ⇌ PPi + UDP-N-acetylglucosamine  (cytosol)
   Genes: dfi:AXF13_02395

13. UDP-N-acetyl-D-glucosamine 4-epimerase (rxn00295_c), EC 5.1.3.2, 5.1.3.7
   UDP-N-acetylglucosamine ⇌ UDP-N-acetyl-D-galactosamine  (cytosol)
   Genes: dfi:AXF13_14245

14. rxn04703 (rxn04703_c), EC 1.1.1.-
   UDP-N-acetyl-D-galactosamine + H2O + 2 NAD ⇌ UDP-N-acetyl-D-galactosaminuronic acid + 2 NADH + 3 H+  (cytosol)
   Genes: dfi:AXF13_00490

15. Phosphoenolpyruvate:Udp-N-Acetyl-D-Glucosamine 1-Carboxyvinyl-Transferase (rxn00461_c), EC 2.5.1.7
   UDP-N-acetylglucosamine + Phosphoenolpyruvate → UDP-N-acetylglucosamine enolpyruvate + Phosphate  (cytosol)
   Genes: nsn:EXE58_17550 or dfi:AXF13_00800 or strm:M444_26390

16. UDP-N-acetylmuramate:NADP+ oxidoreductase (rxn02285_c), EC 1.1.1.158, 1.3.1.98
   NADP + UDP-MurNAc ⇌ NADPH + H+ + UDP-N-acetylglucosamine enolpyruvate  (cytosol)
   Genes: dfi:AXF13_07300

17. UDP-N-acetylmuramate:NADP+ oxidoreductase (rxn02284_c), EC 1.1.1.158, 1.3.1.98
   UDP-MurNAc + NAD ⇌ NADH + H+ + UDP-N-acetylglucosamine enolpyruvate  (cytosol)
   Genes: dfi:AXF13_07300

18. Udp-N-Acetylglucosamine Hydro-Lyase (Inverting; Udp-2-Acetamido-2,6-Dideoxy-Beta-L-Arabino-Hexos-4-Ulose-Forming) (rxn16543_c), EC 4.2.1.115
   UDP-N-acetylglucosamine → UDP-2-acetamido-2,6-dideoxy-beta-L-arabino-4-hexulose + H2O  (cytosol)
   Genes: dal:Dalk_0626

19. UDP-N-acetyl-D-glucosamine 2-epimerase (rxn00297_c), EC 5.1.3.14
   UDP-N-acetylglucosamine ⇌ UDP-N-acetyl-D-mannosamine  (cytosol)

20. CDPglucose 4,6-hydro-lyase (rxn01750_c), EC 4.2.1.45
   CDP-glucose → CDP-4-dehydro-6-deoxy-D-glucose + H2O  (cytosol)
   Genes: dfi:AXF13_02905